Streptomycin biosynthesis in Neisseria sicca
Subsystem of 490.259 (emmamglass/ProbioticsAndWomensHealth), a genome-scale metabolic model of Neisseria sicca. It holds 7 reactions and 9 genes.
The model file names no subsystems; reactions are grouped by the subsystem or pathway that their identifiers have in BiGG, VMH, KEGG or MetaCyc, so a group may be only a fragment of its pathway.
Identifiers like nmj:NM96_08260 are KEGG genes, often of other species, which seem to stand in for this genome's matching genes.

- D-Glucose + ATP <-> D-glucose-6-phosphate + ADP + H+ in the cytosol. Hexokinase (EC 2.7.1.1, 2.7.1.2), encoded by nmj:NM96_08260 or upi:EJG51_007175.
- Inositol 3-phosphate + H2O -> Phosphate + L-Inositol in the cytosol. Myo-Inositol-1(Or 4)-Monophosphatase (EC 3.1.3.25), encoded by nmj:NM96_01970 or nsi:A6J88_05550.
- NAD + L-Inositol <-> 2-Inosose + NADH + H+ in the cytosol. myo-Inositol:NAD+ 2-oxidoreductase (EC 1.1.1.18), encoded by cbn:CbC4_1946.
- Glucose-1-phosphate + TTP <-> PPi + dTDPglucose in the cytosol. Dttp:Alpha-D-Glucose-1-Phosphate Thymidylyltransferase (EC 2.7.7.24), encoded by nmj:NM96_09595.
- dTDPglucose -> H2O + dTDP-4-oxo-6-deoxy-D-glucose in the cytosol. Dtdp-Glucose 4,6-Dehydratase (EC 4.2.1.46), encoded by nsi:A6J88_01385.
- dTDP-4-oxo-6-deoxy-D-glucose <-> dTDP-4-oxo-L-rhamnose in the cytosol. dTDP-4-dehydro-6-deoxy-D-glucose 3,5-epimerase (EC 5.1.3.13), encoded by nsi:A6J88_13320.
- dTDP-4-oxo-L-rhamnose + NADPH + H+ <-> dTDP-rhamnose + NADP in the cytosol. Dtdp-4-Dehydrorhamnose Reductase (EC 1.1.1.133), encoded by nsi:A6J88_11985.